metaCycRxns (SysBioChalmers/RAVEN): chelerythrine biosynthesis
Organism: an organism or community that the file does not name
9 reactions.

1. (S)-Reticuline:oxygen oxidoreductase (methylene-bridge-forming), EC 1.21.3.3
   O2 + (+)-Reticuline → H2O2 + H+ + (S)-Scoulerine

2. S-Adenosyl-L-methionine:(S)-scoclaurine 9-O-methyltransferase, EC 2.1.1.117
   S-Adenosyl-L-methionine + (S)-Scoulerine → S-Adenosyl-homocysteine + H+ + Isocorypalmine

3. (S)-tetrahydrocolumbamine, NADPH:oxygen oxidoreductase, EC 1.14.19.68
   O2 + Red-NADPH-Hemoprotein-Reductases + Isocorypalmine → Flavin + (S)-Canadine + 2 H2O

4. (S)-canadine N-methyltransferase, EC 2.1.1.122
   S-Adenosyl-L-methionine + (S)-Canadine → S-Adenosyl-homocysteine + (S)-N-Methylcanadine

5. (S)-N-methylcanadine,NADPH:oxygen oxidoreductase (14-hydroxylating), EC 1.14.14.97
   O2 + Red-NADPH-Hemoprotein-Reductases + (S)-N-Methylcanadine → Allocryptopine + Flavin + H+ + H2O

6. RXN-13828
   Allocryptopine + O2 + Red-NADPH-Hemoprotein-Reductases → 6-hydroxy-allocryptopine + Flavin + H2O

7. RXN-15541
   6-hydroxy-allocryptopine → 12,13-dihydrochelerythrine + 2 H2O

8. dihydrobenzophananthridine oxidase, EC 1.5.3.12
   12,13-dihydrochelerythrine + O2 + H+ → Chelerythrine + H2O2
   Evidence: PMID 1444440

9. RXN-15543, EC 1.3.1.107
   Chelerythrine + NADH-P-OR-NOP → 12,13-dihydrochelerythrine + NAD(P)+
   Evidence: PMID 17080644